Pathway: Glutathione metabolism - Klebsiella variicola At-22
KEGG pathway kva00480
Organism: Klebsiella variicola At-22 (Prokaryotes > Bacteria > Enterobacteria > Klebsiella)
Genes are placed on KEGG's reference pathway by orthology. The organism may not use every step.
Class: Metabolism > Metabolism of other amino acids

## Glutathione biosynthesis, glutamate => glutathione (module M00118, complete in this genome)
1. L-Glutamate => gamma-L-Glutamyl-L-cysteine. ATP + L-Glutamate + L-Cysteine <=> ADP + Orthophosphate + gamma-L-Glutamyl-L-cysteine (R00894, EC 6.3.2.2). Catalysed by glutamate---cysteine ligase: Kvar_1049; glutamate---cysteine ligase / carboxylate-amine ligase: Kvar_3811.
2. gamma-L-Glutamyl-L-cysteine => Glutathione. ATP + gamma-L-Glutamyl-L-cysteine + Glycine <=> ADP + Orthophosphate + Glutathione (R00497, EC 6.3.2.3). Catalysed by glutathione synthase: Kvar_0701.

## Further reactions
* 5-Oxoproline => L-Glutamate. ATP + 5-Oxoproline + 2 H2O <=> ADP + Orthophosphate + L-Glutamate (R00251, EC 3.5.2.9). Catalysed by 5-oxoprolinase (ATP-hydrolysing) subunit A: Kvar_3647, Kvar_4112; 5-oxoprolinase (ATP-hydrolysing) subunit B: Kvar_3649; 5-oxoprolinase (ATP-hydrolysing) subunit C: Kvar_3648, Kvar_4113.
* NADPH + Glutathione disulfide => NADP+ + Glutathione. 2 Glutathione + NADP+ <=> Glutathione disulfide + NADPH + H+ (R00115, EC 1.8.1.7). Catalysed by glutathione reductase (NADPH): Kvar_0235.
* Glutathione => Glutathione disulfide. Hydrogen peroxide + 2 Glutathione <=> Glutathione disulfide + 2 H2O (R00274, EC 1.11.1.9). Catalysed by glutathione peroxidase: Kvar_2024, Kvar_3124.
* Glutathione => Cys-Gly + L-Glutamate. Glutathione + H2O <=> Cys-Gly + L-Glutamate (R00494, EC 3.4.19.13). Catalysed by gamma-glutamyltranspeptidase / glutathione hydrolase: Kvar_0293.
* Cys-Gly => Glycine + L-Cysteine. Cys-Gly + H2O <=> L-Cysteine + Glycine (R00899, EC 3.4.11.1, 3.4.11.2, 3.4.11.23, 3.4.13.-). Catalysed by leucyl aminopeptidase: Kvar_4589; aminopeptidase N: Kvar_3417; dipeptidase D: Kvar_4138; PepB aminopeptidase: Kvar_1204.
* Glutathione + L-Amino acid => (5-L-Glutamyl)-L-amino acid + Cys-Gly. Glutathione + L-Amino acid <=> Cys-Gly + (5-L-Glutamyl)-L-amino acid (R01262, EC 2.3.2.2). Catalysed by gamma-glutamyltranspeptidase / glutathione hydrolase: Kvar_0293.
* Spermidine + Glutathione => Glutathionylspermidine. ATP + Glutathione + Spermidine <=> ADP + Orthophosphate + Glutathionylspermidine (R01917, EC 6.3.1.8). Catalysed by glutathionylspermidine amidase/synthetase: Kvar_0675.
* Glutathionylspermidine => Spermidine + Glutathione. Glutathionylspermidine + H2O <=> Glutathione + Spermidine (R01918, EC 3.5.1.78). Catalysed by glutathionylspermidine amidase/synthetase: Kvar_0675.
* RX + Glutathione => R-S-Glutathione. RX + Glutathione <=> Halide + R-S-Glutathione (R03522, EC 2.5.1.18). Catalysed by glutathione S-transferase: Kvar_0234, Kvar_1363, Kvar_2330, Kvar_2533, Kvar_3507, Kvar_4126, Kvar_4782.
* R-S-Glutathione => R-S-Cysteinylglycine + L-Glutamate. R-S-Glutathione + H2O <=> R-S-Cysteinylglycine + L-Glutamate (R03916, EC 2.3.2.2). Catalysed by gamma-glutamyltranspeptidase / glutathione hydrolase: Kvar_0293.
* R-S-Cysteinylglycine => S-Substituted L-cysteine + Glycine. R-S-Cysteinylglycine + H2O <=> S-Substituted L-cysteine + Glycine (R04951, EC 3.4.11.1, 3.4.11.2, 3.4.11.23, 3.4.13.-). Catalysed by leucyl aminopeptidase: Kvar_4589; aminopeptidase N: Kvar_3417; dipeptidase D: Kvar_4138; PepB aminopeptidase: Kvar_1204.
* Glutathione <=> Cys-Gly + 5-Oxoproline (R11861, EC 4.3.2.7). Catalysed by glutathione-specific gamma-glutamylcyclotransferase: Kvar_1955.
* NADP+ => NADPH. Isocitrate + NADP+ <=> 2-Oxoglutarate + CO2 + NADPH + H+ (R00267, EC 1.1.1.42). Catalysed by isocitrate dehydrogenase: Kvar_3235.
* NADP+ => NADPH. 6-Phospho-D-gluconate + NADP+ <=> D-Ribulose 5-phosphate + CO2 + NADPH + H+ (R01528, EC 1.1.1.44). Catalysed by 6-phosphogluconate dehydrogenase: Kvar_1562.
* NADP+ => NADPH. beta-D-Glucose 6-phosphate + NADP+ <=> D-Glucono-1,5-lactone 6-phosphate + NADPH + H+ (R02736, EC 1.1.1.363, 1.1.1.49). Catalysed by glucose-6-phosphate 1-dehydrogenase: Kvar_1742.
* L-Ornithine => Putrescine. L-Ornithine <=> Putrescine + CO2 (R00670, EC 4.1.1.17). Catalysed by ornithine decarboxylase: Kvar_0684.
* Putrescine => Spermidine. S-Adenosylmethioninamine + Putrescine <=> 5'-Methylthioadenosine + Spermidine (R01920, EC 2.5.1.16). Catalysed by spermidine synthase: Kvar_4255.
* Cadaverine => Aminopropylcadaverine. S-Adenosylmethioninamine + Cadaverine <=> 5'-Methylthioadenosine + Aminopropylcadaverine (R08359, EC 2.5.1.16). Catalysed by spermidine synthase: Kvar_4255.

## Modules complete in this genome
* Glutathione biosynthesis, glutamate => glutathione (M00118)
